One subsystem of 821.4637 (emmamglass/ProbioticsAndWomensHealth), a genome-scale metabolic model of Phocaeicola vulgatus: 73 reactions and 88 genes.
The model file names no subsystems; reactions are grouped by the subsystem or pathway that their identifiers have in BiGG, VMH, KEGG or MetaCyc, so a group may be only a fragment of its pathway.
The model names genes by KEGG entries, such as bvu:BVU_2761. These are probably homologs, not this organism's own genes.

- GTP + ATP ⇌ AMP + Guanosine 5'-triphosphate,3'-diphosphate + 2 H+ in the cytosol. Gtp Diphosphokinase (EC 2.7.6.5), encoded by bvu:BVU_2761 or bvu:BVU_1911.
- H2O + Guanosine 5'-triphosphate,3'-diphosphate → Phosphate + H+ + Guanosine 3',5'-bis(diphosphate) in the cytosol. Guanosine-5'-Triphosphate,3'-Diphosphate Pyrophosphatase (EC 3.6.1.11, 3.6.1.40), encoded by top:TOPB45_0837 or tav:G4V39_10830.
- Guanosine 3',5'-bis(diphosphate) + H2O → GDP + PPi in the cytosol. Guanosine-3',5'-bis(diphosphate) 3'-pyrophosphohydrolase (EC 3.1.7.2), encoded by bvu:BVU_2761 or bvu:BVU_1911.
- H2O + ATP → ADP + Phosphate + H+ in the cytosol. 3.6.4.9-RXN (EC 3.6.1.15, 3.6.1.3, 3.6.1.5), encoded by cia:BEN51_12455 or bfx:BC359_08535 or bvu:BVU_3023 or ccm:Ccan_18410.
- ATP → cAMP + PPi + H+ in the cytosol. Adenylate Cyclase, Nucleus (EC 4.6.1.1), encoded by lvn:BWR22_08240 or arp:NIES39_E02730 or bvu:BVU_1486 or oxy:HCG48_15465 or sulr:B649_05835 or rhl:LPU83_pLPU83d0820 or aba:Acid345_2395 or bof:FQV39_14950 or ter:Tery_3412 or lfs:HFV01_24045 or oni:Osc7112_3417 or rga:RGR602_CH00817 or len:LEP3755_10520 or lbo:LBWT_16550 or lep:Lepto7376_4199 or aalg:AREALGSMS7_02191 or cmr:Cycma_3864 or aqd:D1816_19155.
- H2O + cAMP → AMP + H+ in the cytosol. Adenosine 3',5'-Phosphate 5'-Nucleotidohydrolase, Nucleus (EC 3.1.4.17, 3.1.4.53), encoded by dfe:Dfer_0992 or eio:H9L01_08020 or mel:Metbo_0964 or ccz:CCALI_00261.
- GTP → cGMP + PPi + H+ in the cytosol. Guanylate Cyclase, Nucleus (EC 4.6.1.1, 4.6.1.2), encoded by lvn:BWR22_08240 or arp:NIES39_E02730 or bvu:BVU_1486 or oxy:HCG48_15465 or sulr:B649_05835 or rhl:LPU83_pLPU83d0820 or aba:Acid345_2395 or bof:FQV39_14950 or ter:Tery_3412 or lfs:HFV01_24045 or oni:Osc7112_3417 or rga:RGR602_CH00817 or len:LEP3755_10520 or lbo:LBWT_16550 or lep:Lepto7376_4199 or aalg:AREALGSMS7_02191 or cmr:Cycma_3864 or aqd:D1816_19155.
- APS + PPi → ATP + Sulfate in the cytosol. Sulfate Adenylyltransferase (EC 2.7.7.4), encoded by fsu:Fisuc_0147 or idt:C5610_02560 or kna:B0W47_02390 or aol:S58_11700 or bvu:BVU_0417 or pmob:HG718_01310 or thap:FNC98_04310 or bvu:BVU_0416.
- H2O + AMP → Adenosine + Phosphate in the cytosol. 5'-Nucleotidase (EC 3.1.3.5), encoded by ase:ACPL_680 or bvu:BVU_1916 or dun:FDZ78_08885 or bvu:BVU_2605 or bvu:BVU_1839 or psni:NIBR502771_01275 or bvu:BVU_0146.
- Phosphate + Adenosine ⇌ Adenine + Ribose 1-phosphate in the cytosol. Purine Nucleoside Phosphorylase (EC 2.4.2.1), encoded by bvu:BVU_1602.
- PRPP + Adenine → PPi + AMP + H+ in the cytosol. ADENPRIBOSYLTRAN-RXN (EC 2.4.2.7, 2.4.2.8), encoded by bvu:BVU_1681 or bvu:BVU_1213.
- Adenine + deoxyribose-1-phosphate → Phosphate + Deoxyadenosine in the cytosol. Deoxyadenosine:orthophosphate ribosyltransferase (EC 2.4.2.1), encoded by bvu:BVU_1602.
- H2O + AMP ⇌ alpha-D-Ribose 5-phosphate + Adenine in the cytosol. Amp Phosphoribohydrolase (EC 3.2.2.4), encoded by bvu:BVU_3313.
- HYXN + Ribose 1-phosphate → Phosphate + Inosine in the cytosol. Inosine:Phosphate Alpha-D-Ribosyltransferase (EC 2.4.2.1, 2.4.2.15), encoded by bvu:BVU_1602.
- IMP + H2O ⇌ Inosine + Phosphate in the cytosol. 5'-AMP nucleotidase (EC 3.1.3.5, 3.1.3.99), encoded by ase:ACPL_680 or bvu:BVU_1916 or dun:FDZ78_08885 or bvu:BVU_2605 or bvu:BVU_1839 or psni:NIBR502771_01275 or bvu:BVU_0146.
- XAN + Ribose 1-phosphate → Phosphate + Xanthosine in the cytosol. Xanthosine:Orthophosphate Ribosyltransferase (EC 2.4.2.-, 2.4.2.1), encoded by bvu:BVU_1602.
- Guanine + Ribose 1-phosphate → Phosphate + Guanosine in the cytosol. Purine Nucleoside Phosphorylase (EC 2.4.2.1, 2.4.2.15), encoded by bvu:BVU_1602.
- GMP + H2O ⇌ Guanosine + Phosphate in the cytosol. 5'-AMP nucleotidase (EC 3.1.3.5), encoded by ase:ACPL_680 or bvu:BVU_1916 or dun:FDZ78_08885 or bvu:BVU_2605 or bvu:BVU_1839 or psni:NIBR502771_01275 or bvu:BVU_0146.
- dAMP + H2O → Deoxyadenosine + Phosphate in the cytosol. 2'-Deoxyadenosine 5'-monophosphate phosphohydrolase (EC 3.1.3.5), encoded by ase:ACPL_680 or bvu:BVU_1916 or dun:FDZ78_08885 or bvu:BVU_2605 or bvu:BVU_1839 or psni:NIBR502771_01275 or bvu:BVU_0146.
- H2O + L-Glutamine + PRPP → PPi + L-Glutamate + H+ + 5-Phosphoribosylamine in the cytosol. Glutamine Ribosylpyrophosphate 5-Phosphate Amidotransferase (EC 2.4.2.14), encoded by bvu:BVU_3830 or bdo:EL88_14925.
- Glycine + 5-Phosphoribosylamine + ATP → GAR + ADP + Phosphate + H+ in the cytosol. Phosphoribosylglycinamide Synthetase (EC 6.3.4.13), encoded by bvu:BVU_1095.
- 10-Formyltetrahydrofolate + GAR ⇌ H+ + Tetrahydrofolate + N-Formyl-GAR in the cytosol. Phosphoribosylglycinamide Formyltransferase (EC 2.1.2.2), encoded by bvu:BVU_2768 or bvu:BVU_1052.
- 10-Formyltetrahydrofolate + AICAR ⇌ FAICAR + Tetrahydrofolate in the cytosol. 10-Formyltetrahydrofolate:5'-phosphoribosyl-5-amino-4- (EC 2.1.2.3), encoded by bvu:BVU_1821 or bvu:BVU_1693.
- FAICAR → H2O + IMP in the cytosol. IMP 1,2-hydrolase (decyclizing) (EC 2.1.2.3, 3.5.4.10), encoded by bvu:BVU_1821 or bvu:BVU_1693.
- H2O + NAD + IMP ⇌ NADH + H+ + XMP in the cytosol. IMP dehydrogenase (EC 1.1.1.205), encoded by mig:Metig_1011 or nis:NIS_1280 or bdo:EL88_21560 or ppsl:BJP27_07780.
- XMP + H2O → Xanthosine + Phosphate in the cytosol. Xanthosine 5'-Phosphate Phosphohydrolase (EC 3.1.3.5), encoded by ase:ACPL_680 or bvu:BVU_1916 or dun:FDZ78_08885 or bvu:BVU_2605 or bvu:BVU_1839 or psni:NIBR502771_01275 or bvu:BVU_0146.
- ATP + NH3 + XMP → PPi + AMP + 3 H+ + GMP in the cytosol. Gmp Synthetase (EC 6.3.4.1, 6.3.5.2), encoded by bvu:BVU_3587 or bvu:BVU_3588.
- ATP + H+ + GMP ⇌ ADP + GDP in the cytosol. Guanylate Kinase (EC 2.7.4.8), encoded by bvu:BVU_1644.
- H2O + ATP + L-Glutamine + XMP → PPi + AMP + L-Glutamate + 3 H+ + GMP in the cytosol. GMP synthase (EC 6.3.5.2), encoded by bvu:BVU_3587 or bvu:BVU_3588.
- GTP + L-Aspartate + IMP → Adenylosuccinate + Phosphate + GDP + 2 H+ in the cytosol. ADENYLOSUCCINATE-SYNTHASE-RXN (EC 6.3.4.4), encoded by bvu:BVU_2018.
- Adenylosuccinate ⇌ AMP + Fumarate in the cytosol. 6-N-(1,2-dicarboxyethyl)AMP AMP-lyase (EC 4.3.2.2), encoded by bvu:BVU_1626.
- SAICAR ⇌ Fumarate + AICAR in the cytosol. 6-N-(1,2-Dicarboxyethyl)Amp Amp-Lyase (EC 4.3.2.2), encoded by bvu:BVU_1626.
- N-Formyl-GAR + H2O + ATP + L-Glutamine → 5'-Phosphoribosylformylglycinamidine + ADP + Phosphate + L-Glutamate + H+ in the cytosol. Phosphoribosylformylglycinamidine Synthase (EC 6.3.5.3), encoded by bvu:BVU_0078.
- ATP + 5'-Phosphoribosylformylglycinamidine ⇌ ADP + Phosphate + H+ + AIR in the cytosol. Phosphoribosylformylglycinamidine Cyclo-Ligase (EC 6.3.3.1), encoded by bvu:BVU_0092.
- AIR + ATP + H2CO3 → 5-phosphoribosyl-5-carboxyaminoimidazole + ADP + Phosphate + 2 H+ in the cytosol. 5-Amino-1-(5-Phospho-D-Ribosyl)Imidazole:Carbon-Dioxide Ligase (Adp-Forming) (EC 6.3.4.18), encoded by suj:SAA6159_00921.
- ADPribose + H2O → AMP + 2 H+ + ribose-5-phosphate in the cytosol. Adp-Ribose Pyrophosphatase (EC 3.6.1.-, 3.6.1.13, 3.6.1.21), encoded by ape:APE_2080.1 or bvu:BVU_3254.
- GDP + trdrd ⇌ dGDP + H2O + trdox in the cytosol. 2'-Deoxyguanosine 5'-diphosphate:oxidized-thioredoxin (EC 1.17.4.1), encoded by bvu:BVU_3098 or bvu:BVU_3097 or pbq:C3V37_05905 or bvu:BVU_0003.
- ATP + dGDP ⇌ ADP + dGTP in the cytosol. Dgdp Phosphotransferase (EC 2.7.4.6), encoded by bvu:BVU_0470.
- dGTP + H2O → PPi + 2 H+ + dGMP in the cytosol. 2'-Deoxyguanosine 5'-triphosphate diphosphohydrolase (EC 3.6.1.-, 3.6.1.19), encoded by bvu:BVU_1146 or bvu:BVU_2575.
- dGMP + H2O → Deoxyguanosine + Phosphate in the cytosol. 2'-Deoxyguanosine 5'-monophosphate phosphohydrolase (EC 3.1.3.5), encoded by ase:ACPL_680 or bvu:BVU_1916 or dun:FDZ78_08885 or bvu:BVU_2605 or bvu:BVU_1839 or psni:NIBR502771_01275 or bvu:BVU_0146.
- H2O + dGTP ⇌ Deoxyguanosine + H+ + Triphosphate in the cytosol. dGTP triphosphohydrolase (EC 3.1.5.1), encoded by bvu:BVU_1408.
- ATP + H+ + dGMP ⇌ ADP + dGDP in the cytosol. Dgmp Phosphotransferase (EC 2.7.4.12, 2.7.4.8), encoded by bvu:BVU_1644.
- Phosphoenolpyruvate + H+ + dGDP ⇌ Pyruvate + dGTP in the cytosol. dATP:pyruvate O2-phosphotransferase (EC 2.7.1.40), encoded by bvu:BVU_0876.
- GDP + Phosphoenolpyruvate + H+ ⇌ Pyruvate + GTP in the cytosol. GTP:pyruvate 2-O-phosphotransferase (EC 2.7.1.40), encoded by bvu:BVU_0876.
- Phosphoenolpyruvate + H+ + dADP ⇌ Pyruvate + dATP in the cytosol. dATP:pyruvate 2-O-phosphotransferase (EC 2.7.1.40), encoded by bvu:BVU_0876.
- ATP + dADP ⇌ dATP + ADP in the cytosol. Dadp Phosphotransferase (EC 2.7.4.6), encoded by bvu:BVU_0470.
- ADP + trdrd ⇌ dADP + H2O + trdox in the cytosol. 2'-Deoxyadenosine 5'-diphosphate:oxidized-thioredoxin (EC 1.17.4.1), encoded by bvu:BVU_3098 or bvu:BVU_3097 or pbq:C3V37_05905 or bvu:BVU_0003.
- ATP + H+ + dAMP ⇌ ADP + dADP in the cytosol. Atp:Damp Phosphotransferase (EC 2.7.4.11, 2.7.4.3), encoded by bvu:BVU_1682.
- ATP + APS → AppppA + Sulfate + H+ in the cytosol. APS:ATP adenylyltransferase (EC 2.7.7.53), encoded by paeq:R50912_01205 or mets:DK389_12320.
- ATP + ADP → Phosphate + H+ + AppppA in the cytosol. ADP:ATP adenylyltransferase (EC 2.7.7.53), encoded by paeq:R50912_01205 or mets:DK389_12320.
- XTP + H2O → PPi + 2 H+ + XMP in the cytosol. XTP pyrophosphohydrolase (EC 3.6.1.-, 3.6.1.19, 3.6.1.66), encoded by bvu:BVU_1146 or bvu:BVU_2575.
- H2O + GTP → PPi + 2 H+ + GMP in the cytosol. GTP diphosphohydrolase (diphosphate-forming) (EC 3.6.1.19, 3.6.1.8), encoded by bvu:BVU_1146 or bvu:BVU_2575.
- Guanine + PRPP → PPi + H+ + GMP in the cytosol. Diphosphate 5-Phospho-Alpha-D-Ribosyltransferase (EC 2.4.2.22, 2.4.2.7, 2.4.2.8), encoded by bvu:BVU_2532 or bvu:BVU_1681 or bvu:BVU_1213.
- ATP + APS ⇌ ADP + 3-phosphoadenylylsulfate + H+ in the cytosol. Adenylylsulfate Kinase (EC 2.7.1.25), encoded by kna:B0W47_02390 or aol:S58_11700 or bvu:BVU_0418 or pmob:HG718_01310.
- IDP + ATP ⇌ ADP + ITP in the cytosol. ATP:IDP phosphotransferase (EC 2.7.4.6), encoded by bvu:BVU_0470.
- ITP + H2O → PPi + 2 H+ + IMP in the cytosol. Inosine 5'-triphosphate pyrophosphohydrolase (EC 3.6.1.-, 3.6.1.19, 3.6.1.8), encoded by bvu:BVU_1146 or bvu:BVU_2575.
- →. ATP:ADP phosphatransferase, encoded by bvu:BVU_0470. Closed in the default model.
- ATP + GDP ⇌ ADP + GTP in the cytosol. Gdp Phosphotransferase (EC 2.7.4.6), encoded by bvu:BVU_0470.
- dIDP + ATP ⇌ dITP + ADP in the cytosol. Atp:Didp Phosphotransferase (EC 2.7.4.6), encoded by bvu:BVU_0470.
- dITP + H2O → dIMP + PPi + 2 H+ in the cytosol. 2'-Deoxyinosine-5'-triphosphate pyrophosphohydrolase (EC 3.6.1.-, 3.6.1.19), encoded by bvu:BVU_1146 or bvu:BVU_2575.
- HYXN + PRPP → PPi + H+ + IMP in the cytosol. Hypoxanthine Phosphoribosyltransferase (EC 2.4.2.8), encoded by bvu:BVU_1681.
- H2O + H+ + Guanine → NH3 + XAN in the cytosol. Guanine Deaminase (EC 3.5.4.3), encoded by bvu:BVU_1928.
- XAN + PRPP → PPi + H+ + XMP in the cytosol. Xmp:Pyrophosphate Phosphoribosyltransferase (EC 2.4.2.22, 2.4.2.8), encoded by bvu:BVU_2532 or bvu:BVU_1681.
- ATP + AMP + H+ ⇌ 2 ADP in the cytosol. Adenylokinase (EC 2.7.4.3), encoded by bvu:BVU_1682.
- Guanine + deoxyribose-1-phosphate → Phosphate + Deoxyguanosine in the cytosol. Deoxyguanosine:orthophosphate ribosyltransferase (EC 2.4.2.1, 2.4.2.4), encoded by bvu:BVU_1602.
- HYXN + deoxyribose-1-phosphate → Deoxyinosine + Phosphate in the cytosol. Deoxyinosine:orthophosphate ribosyltransferase (EC 2.4.2.1, 2.4.2.4), encoded by bvu:BVU_1602.
- 5-Amino-4-imidazolecarboxyamide + PRPP → AICAR + PPi + H+ in the cytosol. 1-(5'-Phosphoribosyl)-5-Amino-4-Imidazolecarboxamide:Pyrophosphate Phosphoribosyltransferase (EC 2.4.2.7), encoded by bvu:BVU_1213.
- 5'-Phosphoribosyl-4-carboxy-5-aminoimidazole + ATP + L-Aspartate → ADP + Phosphate + 2 H+ + SAICAR in the cytosol. Phosphoribosylaminoimidazole-Succinocarboxamide Synthetase (EC 6.3.2.6), encoded by bvu:BVU_2543.
- 5'-Phosphoribosyl-4-carboxy-5-aminoimidazole → H+ + 5-phosphoribosyl-5-carboxyaminoimidazole in the cytosol. 5-carboxyamino-1-(5-phospho-D-ribosyl)imidazole carboxymutase (EC 5.4.99.18), encoded by bvu:BVU_1416.
- 2',3'-Cyclic GMP + H2O ⇌ Gp + H+ in the cytosol. 2',3'-Cyclic GMP 3'-nucleotidohydrolase (EC 3.1.4.16), encoded by bvu:BVU_2726.
- H2O + Gp → Phosphate + Guanosine in the cytosol. 3'-nucleotidase (GMP) (EC 3.1.3.6), encoded by bvu:BVU_2726.
- 2',3'-Cyclic AMP + H2O ⇌ 3'-AMP + H+ in the cytosol. 2',3'-Cyclic AMP 3'-nucleotidohydrolase (EC 3.1.4.16), encoded by bvu:BVU_2726.
- H2O + 3'-AMP → Phosphate + Adenosine in the cytosol. 3'-Adenosine monophosphate phosphohydrolase (EC 3.1.3.6), encoded by bvu:BVU_2726.

Genes: bvu:BVU_2761, bvu:BVU_1911, bvu:BVU_1095, top:TOPB45_0837, tav:G4V39_10830, cia:BEN51_12455, bfx:BC359_08535, bvu:BVU_3023, ccm:Ccan_18410, lvn:BWR22_08240, arp:NIES39_E02730, bvu:BVU_1486, oxy:HCG48_15465, sulr:B649_05835, rhl:LPU83_pLPU83d0820, aba:Acid345_2395, bof:FQV39_14950, ter:Tery_3412, lfs:HFV01_24045, oni:Osc7112_3417, rga:RGR602_CH00817, len:LEP3755_10520, lbo:LBWT_16550, lep:Lepto7376_4199, aalg:AREALGSMS7_02191, cmr:Cycma_3864, aqd:D1816_19155, fsu:Fisuc_0147, idt:C5610_02560, kna:B0W47_02390, aol:S58_11700, bvu:BVU_0417, pmob:HG718_01310, thap:FNC98_04310, bvu:BVU_0416, ase:ACPL_680, bvu:BVU_1916, dun:FDZ78_08885, bvu:BVU_2605, bvu:BVU_1839, psni:NIBR502771_01275, bvu:BVU_0146, bvu:BVU_3830, bdo:EL88_14925, ape:APE_2080.1, bvu:BVU_3254, bvu:BVU_3098, bvu:BVU_3097, pbq:C3V37_05905, bvu:BVU_0003, paeq:R50912_01205, mets:DK389_12320, bvu:BVU_0078, bvu:BVU_1146, bvu:BVU_2575, bvu:BVU_2768, bvu:BVU_1052, bvu:BVU_2532, bvu:BVU_1681, bvu:BVU_1213, bvu:BVU_3587, bvu:BVU_3588, bvu:BVU_0418, mig:Metig_1011, nis:NIS_1280, bdo:EL88_21560, ppsl:BJP27_07780, dfe:Dfer_0992, eio:H9L01_08020, mel:Metbo_0964, ccz:CCALI_00261, bvu:BVU_2018, suj:SAA6159_00921, bvu:BVU_0470, bvu:BVU_1928, bvu:BVU_1626, bvu:BVU_1682, bvu:BVU_1602, bvu:BVU_1821, bvu:BVU_1693, bvu:BVU_0876, bvu:BVU_2543, bvu:BVU_1644, bvu:BVU_3313, bvu:BVU_1416, bvu:BVU_2726, bvu:BVU_1408, bvu:BVU_0092

Subsystem: Purine metabolism